# Metabolic pathways - Agrobacterium pusense CFBP5875 (part 1 of 8)
KEGG pathway rpus01100
Organism: Agrobacterium pusense CFBP5875 (Prokaryotes > Bacteria > Alphaproteobacteria > Agrobacterium)
Projected from a reference pathway through KEGG orthologs, so not all of it need apply to this organism.
Class: Pathway map

Fatty acid biosynthesis, elongation (module M00083, complete in this genome)
1) Acetyl-[acyl-carrier protein] + Malonyl-[acyl-carrier protein] <=> Acetoacetyl-[acp]. Acetyl-[acyl-carrier protein] + Malonyl-[acyl-carrier protein] <=> Acetoacetyl-[acp] + CO2 + Acyl-carrier protein (R04355, EC 2.3.1.179, 2.3.1.41). Catalysed by 3-oxoacyl-[acyl-carrier-protein] synthase I: fabB (CFBP5875_13325); 3-oxoacyl-[acyl-carrier-protein] synthase II: fabF (CFBP5875_04215), CFBP5875_06595, CFBP5875_06600.
2) Acetoacetyl-[acp] <=> (3R)-3-Hydroxybutanoyl-[acyl-carrier protein]. (3R)-3-Hydroxybutanoyl-[acyl-carrier protein] + NADP+ <=> Acetoacetyl-[acp] + NADPH + H+ (R04533, EC 1.1.1.100). Catalysed by 3-oxoacyl-[acyl-carrier protein] reductase: CFBP5875_03690, fabG (CFBP5875_04205), CFBP5875_11075, CFBP5875_11115, CFBP5875_15775, fabG (CFBP5875_17930), CFBP5875_18420.
3) (3R)-3-Hydroxybutanoyl-[acyl-carrier protein] <=> But-2-enoyl-[acyl-carrier protein]. (3R)-3-Hydroxybutanoyl-[acyl-carrier protein] <=> But-2-enoyl-[acyl-carrier protein] + H2O (R04428, EC 4.2.1.59). Catalysed by 3-hydroxyacyl-[acyl-carrier protein] dehydratase / trans-2-decenoyl-[acyl-carrier protein] isomerase: fabA (CFBP5875_13330); 3-hydroxyacyl-[acyl-carrier-protein] dehydratase: fabZ (CFBP5875_05810), CFBP5875_06605.
4) But-2-enoyl-[acyl-carrier protein] <=> Butyryl-[acp]. Butyryl-[acp] + NAD+ <=> But-2-enoyl-[acyl-carrier protein] + NADH + H+ (R04429, EC 1.3.1.9). Catalysed by enoyl-[acyl-carrier protein] reductase I: fabI (CFBP5875_02310), fabI (CFBP5875_13320). Alternatively: Butyryl-[acp] + NADP+ <=> But-2-enoyl-[acyl-carrier protein] + NADPH + H+ (R04430, EC 1.3.1.10). Catalysed by enoyl-[acyl-carrier protein] reductase I: fabI.
5) Butyryl-[acp] + Malonyl-[acyl-carrier protein] <=> 3-Oxohexanoyl-[acp]. Butyryl-[acp] + Malonyl-[acyl-carrier protein] <=> 3-Oxohexanoyl-[acp] + CO2 + Acyl-carrier protein (R04952, EC 2.3.1.179, 2.3.1.41). Catalysed by 3-oxoacyl-[acyl-carrier-protein] synthase I: fabB; 3-oxoacyl-[acyl-carrier-protein] synthase II: fabF, CFBP5875_06595, CFBP5875_06600.
6) 3-Oxohexanoyl-[acp] <=> (3R)-3-Hydroxyhexanoyl-[acyl-carrier protein]. (3R)-3-Hydroxyhexanoyl-[acyl-carrier protein] + NADP+ <=> 3-Oxohexanoyl-[acp] + NADPH + H+ (R04953, EC 1.1.1.100). Catalysed by 3-oxoacyl-[acyl-carrier protein] reductase: CFBP5875_03690, fabG, CFBP5875_11075, CFBP5875_11115, CFBP5875_15775, CFBP5875_18420.
7) (3R)-3-Hydroxyhexanoyl-[acyl-carrier protein] <=> trans-Hex-2-enoyl-[acp]. (3R)-3-Hydroxyhexanoyl-[acyl-carrier protein] <=> trans-Hex-2-enoyl-[acp] + H2O (R04954, EC 4.2.1.59). Catalysed by 3-hydroxyacyl-[acyl-carrier protein] dehydratase / trans-2-decenoyl-[acyl-carrier protein] isomerase: fabA; 3-hydroxyacyl-[acyl-carrier-protein] dehydratase: fabZ, CFBP5875_06605.
8) trans-Hex-2-enoyl-[acp] <=> Hexanoyl-[acp]. Hexanoyl-[acp] + NAD+ <=> trans-Hex-2-enoyl-[acp] + NADH + H+ (R04955, EC 1.3.1.9). Catalysed by enoyl-[acyl-carrier protein] reductase I: fabI. Alternatively: Hexanoyl-[acp] + NADP+ <=> trans-Hex-2-enoyl-[acp] + NADPH + H+ (R04956, EC 1.3.1.10). Catalysed by enoyl-[acyl-carrier protein] reductase I: fabI.
9) Hexanoyl-[acp] + Malonyl-[acyl-carrier protein] <=> 3-Oxooctanoyl-[acp]. Hexanoyl-[acp] + Malonyl-[acyl-carrier protein] <=> 3-Oxooctanoyl-[acp] + CO2 + Acyl-carrier protein (R04957, EC 2.3.1.179, 2.3.1.41). Catalysed by 3-oxoacyl-[acyl-carrier-protein] synthase I: fabB; 3-oxoacyl-[acyl-carrier-protein] synthase II: fabF, CFBP5875_06595, CFBP5875_06600.
10) 3-Oxooctanoyl-[acp] <=> (3R)-3-Hydroxyoctanoyl-[acyl-carrier protein]. (3R)-3-Hydroxyoctanoyl-[acyl-carrier protein] + NADP+ <=> 3-Oxooctanoyl-[acp] + NADPH + H+ (R04536, EC 1.1.1.100). Catalysed by 3-oxoacyl-[acyl-carrier protein] reductase: CFBP5875_03690, fabG, CFBP5875_11075, CFBP5875_11115, CFBP5875_15775, CFBP5875_18420.
11) (3R)-3-Hydroxyoctanoyl-[acyl-carrier protein] <=> trans-Oct-2-enoyl-[acp]. (3R)-3-Hydroxyoctanoyl-[acyl-carrier protein] <=> trans-Oct-2-enoyl-[acp] + H2O (R04537, EC 4.2.1.59). Catalysed by 3-hydroxyacyl-[acyl-carrier protein] dehydratase / trans-2-decenoyl-[acyl-carrier protein] isomerase: fabA; 3-hydroxyacyl-[acyl-carrier-protein] dehydratase: fabZ, CFBP5875_06605.
12) trans-Oct-2-enoyl-[acp] <=> Octanoyl-[acp]. Octanoyl-[acp] + NAD+ <=> trans-Oct-2-enoyl-[acp] + NADH + H+ (R04958, EC 1.3.1.9). Catalysed by enoyl-[acyl-carrier protein] reductase I: fabI. Alternatively: Octanoyl-[acp] + NADP+ <=> trans-Oct-2-enoyl-[acp] + NADPH + H+ (R04959, EC 1.3.1.10). Catalysed by enoyl-[acyl-carrier protein] reductase I: fabI.
13) Octanoyl-[acp] + Malonyl-[acyl-carrier protein] <=> 3-Oxodecanoyl-[acp]. Octanoyl-[acp] + Malonyl-[acyl-carrier protein] <=> 3-Oxodecanoyl-[acp] + CO2 + Acyl-carrier protein (R04960, EC 2.3.1.179, 2.3.1.41). Catalysed by 3-oxoacyl-[acyl-carrier-protein] synthase I: fabB; 3-oxoacyl-[acyl-carrier-protein] synthase II: fabF, CFBP5875_06595, CFBP5875_06600.
14) 3-Oxodecanoyl-[acp] <=> (3R)-3-Hydroxydecanoyl-[acyl-carrier protein]. (3R)-3-Hydroxydecanoyl-[acyl-carrier protein] + NADP+ <=> 3-Oxodecanoyl-[acp] + NADPH (R04534, EC 1.1.1.100). Catalysed by 3-oxoacyl-[acyl-carrier protein] reductase: CFBP5875_03690, fabG, CFBP5875_11075, CFBP5875_11115, CFBP5875_15775, CFBP5875_18420.
15) (3R)-3-Hydroxydecanoyl-[acyl-carrier protein] <=> trans-Dec-2-enoyl-[acp]. (3R)-3-Hydroxydecanoyl-[acyl-carrier protein] <=> trans-Dec-2-enoyl-[acp] + H2O (R04535, EC 4.2.1.59). Catalysed by 3-hydroxyacyl-[acyl-carrier protein] dehydratase / trans-2-decenoyl-[acyl-carrier protein] isomerase: fabA; 3-hydroxyacyl-[acyl-carrier-protein] dehydratase: fabZ, CFBP5875_06605.
16) trans-Dec-2-enoyl-[acp] <=> Decanoyl-[acp]. Decanoyl-[acp] + NAD+ <=> trans-Dec-2-enoyl-[acp] + NADH + H+ (R04961, EC 1.3.1.9). Catalysed by enoyl-[acyl-carrier protein] reductase I: fabI. Alternatively: Decanoyl-[acp] + NADP+ <=> trans-Dec-2-enoyl-[acp] + NADPH + H+ (R04962, EC 1.3.1.10). Catalysed by enoyl-[acyl-carrier protein] reductase I: fabI.
17) Decanoyl-[acp] + Malonyl-[acyl-carrier protein] <=> 3-Oxododecanoyl-[acp]. Decanoyl-[acp] + Malonyl-[acyl-carrier protein] <=> 3-Oxododecanoyl-[acp] + CO2 + Acyl-carrier protein (R04963, EC 2.3.1.179, 2.3.1.41). Catalysed by 3-oxoacyl-[acyl-carrier-protein] synthase I: fabB; 3-oxoacyl-[acyl-carrier-protein] synthase II: fabF, CFBP5875_06595, CFBP5875_06600.
18) 3-Oxododecanoyl-[acp] <=> (3R)-3-Hydroxydodecanoyl-[acyl-carrier protein]. (3R)-3-Hydroxydodecanoyl-[acyl-carrier protein] + NADP+ <=> 3-Oxododecanoyl-[acp] + NADPH + H+ (R04964, EC 1.1.1.100). Catalysed by 3-oxoacyl-[acyl-carrier protein] reductase: CFBP5875_03690, fabG, CFBP5875_11075, CFBP5875_11115, CFBP5875_15775, CFBP5875_18420.
19) (3R)-3-Hydroxydodecanoyl-[acyl-carrier protein] <=> trans-Dodec-2-enoyl-[acp]. (3R)-3-Hydroxydodecanoyl-[acyl-carrier protein] <=> trans-Dodec-2-enoyl-[acp] + H2O (R04965, EC 4.2.1.59). Catalysed by 3-hydroxyacyl-[acyl-carrier protein] dehydratase / trans-2-decenoyl-[acyl-carrier protein] isomerase: fabA; 3-hydroxyacyl-[acyl-carrier-protein] dehydratase: fabZ, CFBP5875_06605.
20) trans-Dodec-2-enoyl-[acp] <=> Dodecanoyl-[acyl-carrier protein]. Dodecanoyl-[acyl-carrier protein] + NAD+ <=> trans-Dodec-2-enoyl-[acp] + NADH + H+ (R04724, EC 1.3.1.9). Catalysed by enoyl-[acyl-carrier protein] reductase I: fabI. Alternatively: Dodecanoyl-[acyl-carrier protein] + NADP+ <=> trans-Dodec-2-enoyl-[acp] + NADPH + H+ (R04725, EC 1.3.1.10). Catalysed by enoyl-[acyl-carrier protein] reductase I: fabI.
21) Dodecanoyl-[acyl-carrier protein] + Malonyl-[acyl-carrier protein] <=> 3-Oxotetradecanoyl-[acp]. Dodecanoyl-[acyl-carrier protein] + Malonyl-[acyl-carrier protein] <=> 3-Oxotetradecanoyl-[acp] + CO2 + Acyl-carrier protein (R04726, EC 2.3.1.179, 2.3.1.41). Catalysed by 3-oxoacyl-[acyl-carrier-protein] synthase I: fabB; 3-oxoacyl-[acyl-carrier-protein] synthase II: fabF, CFBP5875_06595, CFBP5875_06600.
22) 3-Oxotetradecanoyl-[acp] <=> (3R)-3-Hydroxytetradecanoyl-[acyl-carrier protein]. (3R)-3-Hydroxytetradecanoyl-[acyl-carrier protein] + NADP+ <=> 3-Oxotetradecanoyl-[acp] + NADPH + H+ (R04566, EC 1.1.1.100). Catalysed by 3-oxoacyl-[acyl-carrier protein] reductase: CFBP5875_03690, fabG, CFBP5875_11075, CFBP5875_11115, CFBP5875_15775, CFBP5875_18420.
23) (3R)-3-Hydroxytetradecanoyl-[acyl-carrier protein] <=> trans-Tetradec-2-enoyl-[acp]. (3R)-3-Hydroxytetradecanoyl-[acyl-carrier protein] <=> trans-Tetradec-2-enoyl-[acp] + H2O (R04568, EC 4.2.1.59). Catalysed by 3-hydroxyacyl-[acyl-carrier protein] dehydratase / trans-2-decenoyl-[acyl-carrier protein] isomerase: fabA; 3-hydroxyacyl-[acyl-carrier-protein] dehydratase: fabZ, CFBP5875_06605.
24) trans-Tetradec-2-enoyl-[acp] <=> Tetradecanoyl-[acp]. Tetradecanoyl-[acp] + NAD+ <=> trans-Tetradec-2-enoyl-[acp] + NADH + H+ (R04966, EC 1.3.1.9). Catalysed by enoyl-[acyl-carrier protein] reductase I: fabI. Alternatively: Tetradecanoyl-[acp] + NADP+ <=> trans-Tetradec-2-enoyl-[acp] + NADPH + H+ (R04967, EC 1.3.1.10). Catalysed by enoyl-[acyl-carrier protein] reductase I: fabI.
25) Tetradecanoyl-[acp] + Malonyl-[acyl-carrier protein] <=> 3-Oxohexadecanoyl-[acp]. Tetradecanoyl-[acp] + Malonyl-[acyl-carrier protein] <=> 3-Oxohexadecanoyl-[acp] + CO2 + Acyl-carrier protein (R04968, EC 2.3.1.179, 2.3.1.41). Catalysed by 3-oxoacyl-[acyl-carrier-protein] synthase I: fabB; 3-oxoacyl-[acyl-carrier-protein] synthase II: fabF, CFBP5875_06595, CFBP5875_06600.
26) 3-Oxohexadecanoyl-[acp] <=> (3R)-3-Hydroxypalmitoyl-[acyl-carrier protein]. (3R)-3-Hydroxypalmitoyl-[acyl-carrier protein] + NADP+ <=> 3-Oxohexadecanoyl-[acp] + NADPH + H+ (R04543, EC 1.1.1.100). Catalysed by 3-oxoacyl-[acyl-carrier protein] reductase: CFBP5875_03690, fabG, CFBP5875_11075, CFBP5875_11115, CFBP5875_15775, CFBP5875_18420.
27) (3R)-3-Hydroxypalmitoyl-[acyl-carrier protein] <=> trans-Hexadec-2-enoyl-[acp]. (3R)-3-Hydroxypalmitoyl-[acyl-carrier protein] <=> trans-Hexadec-2-enoyl-[acp] + H2O (R04544, EC 4.2.1.59). Catalysed by 3-hydroxyacyl-[acyl-carrier protein] dehydratase / trans-2-decenoyl-[acyl-carrier protein] isomerase: fabA; 3-hydroxyacyl-[acyl-carrier-protein] dehydratase: fabZ, CFBP5875_06605.
28) trans-Hexadec-2-enoyl-[acp] <=> Hexadecanoyl-[acp]. Hexadecanoyl-[acp] + NAD+ <=> trans-Hexadec-2-enoyl-[acp] + NADH + H+ (R04969, EC 1.3.1.9). Catalysed by enoyl-[acyl-carrier protein] reductase I: fabI. Alternatively: Hexadecanoyl-[acp] + NADP+ <=> trans-Hexadec-2-enoyl-[acp] + NADPH + H+ (R04970, EC 1.3.1.10). Catalysed by enoyl-[acyl-carrier protein] reductase I: fabI.

Citrate cycle (TCA cycle, Krebs cycle) (module M00009, complete in this genome)
1) Acetyl-CoA + Oxaloacetate <=> Citrate. Citrate + CoA <=> Acetyl-CoA + H2O + Oxaloacetate (R00351, EC 2.3.3.1). Catalysed by citrate synthase: gltA (CFBP5875_05830).
2) Citrate <=> Isocitrate. Citrate <=> cis-Aconitate + H2O (R01325, EC 4.2.1.3). Catalysed by aconitate hydratase: acnA (CFBP5875_11845); aconitate hydratase 2 / 2-methylisocitrate dehydratase: CFBP5875_14255. Then: Isocitrate <=> cis-Aconitate + H2O (R01900, EC 4.2.1.3). Catalysed by aconitate hydratase: acnA; aconitate hydratase 2 / 2-methylisocitrate dehydratase: CFBP5875_14255. Alternatively: Citrate <=> Isocitrate (R01324, EC 4.2.1.3). Catalysed by aconitate hydratase: acnA; aconitate hydratase 2 / 2-methylisocitrate dehydratase: CFBP5875_14255.
3) Isocitrate <=> 2-Oxoglutarate. Isocitrate + NADP+ <=> Oxalosuccinate + NADPH + H+ (R01899, EC 1.1.1.42). Catalysed by isocitrate dehydrogenase: CFBP5875_07960. Then: Oxalosuccinate <=> 2-Oxoglutarate + CO2 (R00268, EC 1.1.1.42). Catalysed by isocitrate dehydrogenase: CFBP5875_07960. Alternatively: Isocitrate + NADP+ <=> 2-Oxoglutarate + CO2 + NADPH + H+ (R00267, EC 1.1.1.42). Catalysed by isocitrate dehydrogenase: CFBP5875_07960.
4) 2-Oxoglutarate + Enzyme N6-(lipoyl)lysine => [Dihydrolipoyllysine-residue succinyltransferase] S-succinyldihydrolipoyllysine. 2-Oxoglutarate + Thiamin diphosphate <=> 3-Carboxy-1-hydroxypropyl-ThPP + CO2 (R00621, EC 1.2.4.2). Catalysed by 2-oxoglutarate dehydrogenase E1 component: CFBP5875_11595. Then: 3-Carboxy-1-hydroxypropyl-ThPP + Enzyme N6-(lipoyl)lysine <=> [Dihydrolipoyllysine-residue succinyltransferase] S-succinyldihydrolipoyllysine + Thiamin diphosphate (R03316, EC 1.2.4.2). Catalysed by 2-oxoglutarate dehydrogenase E1 component: CFBP5875_11595. Alternatively: 2-Oxoglutarate + Enzyme N6-(lipoyl)lysine <=> [Dihydrolipoyllysine-residue succinyltransferase] S-succinyldihydrolipoyllysine + CO2 (R01700, EC 1.2.4.2). Catalysed by 2-oxoglutarate dehydrogenase E1 component: CFBP5875_11595.
5) [Dihydrolipoyllysine-residue succinyltransferase] S-succinyldihydrolipoyllysine => Succinyl-CoA + Enzyme N6-(dihydrolipoyl)lysine. Succinyl-CoA + Enzyme N6-(dihydrolipoyl)lysine <=> CoA + [Dihydrolipoyllysine-residue succinyltransferase] S-succinyldihydrolipoyllysine (R02570, EC 2.3.1.61). Catalysed by 2-oxoglutarate dehydrogenase E2 component (dihydrolipoamide succinyltransferase): odhB (CFBP5875_11590).
6) Enzyme N6-(dihydrolipoyl)lysine <=> Enzyme N6-(lipoyl)lysine. Enzyme N6-(dihydrolipoyl)lysine + NAD+ <=> Enzyme N6-(lipoyl)lysine + NADH + H+ (R07618, EC 1.8.1.4). Catalysed by dihydrolipoyl dehydrogenase: lpdA (CFBP5875_05890), CFBP5875_11575.
7) Succinyl-CoA <=> Succinate. ATP + Succinate + CoA <=> ADP + Orthophosphate + Succinyl-CoA (R00405, EC 6.2.1.5). Catalysed by succinyl-CoA synthetase alpha subunit: sucD (CFBP5875_11600); succinyl-CoA synthetase beta subunit: sucC (CFBP5875_11605). Alternatively: Succinyl-CoA + Acetate <=> Acetyl-CoA + Succinate (R10343, EC 2.8.3.18). Catalysed by succinyl-CoA:acetate CoA-transferase: CFBP5875_00390.
8) Succinate <=> Fumarate. Quinone + Succinate <=> Hydroquinone + Fumarate (R02164, EC 1.3.5.1). Catalysed by succinate dehydrogenase flavoprotein subunit: CFBP5875_11630; succinate dehydrogenase iron-sulfur subunit: CFBP5875_11625; succinate dehydrogenase cytochrome b subunit: sdhC (CFBP5875_11640); succinate dehydrogenase membrane anchor subunit: sdhD (CFBP5875_11635).
9) Fumarate <=> (S)-Malate. (S)-Malate <=> Fumarate + H2O (R01082, EC 4.2.1.2). Catalysed by fumarate hydratase, class II: fumC (CFBP5875_06710).
10) (S)-Malate <=> Oxaloacetate. (S)-Malate + NAD+ <=> Oxaloacetate + NADH + H+ (R00342, EC 1.1.1.37). Catalysed by malate dehydrogenase: mdh (CFBP5875_11610). Alternatively: (S)-Malate + Quinone <=> Oxaloacetate + Hydroquinone (R00361, EC 1.1.5.4). Catalysed by malate dehydrogenase (quinone): mqo (CFBP5875_02590).

Pentose phosphate pathway (Pentose phosphate cycle) (module M00004, complete in this genome)
1) beta-D-Glucose 6-phosphate <=> D-Glucono-1,5-lactone 6-phosphate. beta-D-Glucose 6-phosphate + NADP+ <=> D-Glucono-1,5-lactone 6-phosphate + NADPH + H+ (R02736, EC 1.1.1.363, 1.1.1.49). Catalysed by glucose-6-phosphate 1-dehydrogenase: zwf (CFBP5875_01215). Alternatively: beta-D-Glucose 6-phosphate + NAD+ <=> D-Glucono-1,5-lactone 6-phosphate + NADH + H+ (R10907, EC 1.1.1.363). Catalysed by glucose-6-phosphate 1-dehydrogenase: zwf.
2) D-Glucono-1,5-lactone 6-phosphate <=> 6-Phospho-D-gluconate. D-Glucono-1,5-lactone 6-phosphate + H2O <=> 6-Phospho-D-gluconate (R02035, EC 3.1.1.31). Catalysed by 6-phosphogluconolactonase: pgl (CFBP5875_01210).
3) 6-Phospho-D-gluconate <=> D-Ribulose 5-phosphate. 6-Phospho-D-gluconate + NADP+ <=> D-Ribulose 5-phosphate + CO2 + NADPH + H+ (R01528, EC 1.1.1.44). Catalysed by 6-phosphogluconate dehydrogenase: gndA (CFBP5875_06010). Alternatively: 6-Phospho-D-gluconate + NAD+ <=> D-Ribulose 5-phosphate + CO2 + NADH + H+ (R10221, EC 1.1.1.343). Catalysed by 6-phosphogluconate dehydrogenase: gndA.
4) D-Ribulose 5-phosphate <=> D-Xylulose 5-phosphate (R01529, EC 5.1.3.1). Catalysed by ribulose-phosphate 3-epimerase: CFBP5875_07805.
5) From the product of step 3: D-Ribulose 5-phosphate <=> D-Ribose 5-phosphate. D-Ribose 5-phosphate <=> D-Ribulose 5-phosphate (R01056, EC 5.3.1.6). Catalysed by ribose 5-phosphate isomerase A: rpiA (CFBP5875_06690).
6) D-Ribose 5-phosphate + D-Xylulose 5-phosphate <=> Sedoheptulose 7-phosphate + D-Glyceraldehyde 3-phosphate. Sedoheptulose 7-phosphate + D-Glyceraldehyde 3-phosphate <=> D-Ribose 5-phosphate + D-Xylulose 5-phosphate (R01641, EC 2.2.1.1). Catalysed by transketolase: tkt (CFBP5875_17285).
7) Sedoheptulose 7-phosphate + D-Glyceraldehyde 3-phosphate <=> D-Erythrose 4-phosphate + D-Fructose 6-phosphate (R08575, EC 2.2.1.2). Catalysed by transaldolase: tal (CFBP5875_15350).
8) D-Erythrose 4-phosphate + D-Xylulose 5-phosphate <=> D-Fructose 6-phosphate + D-Glyceraldehyde 3-phosphate. D-Fructose 6-phosphate + D-Glyceraldehyde 3-phosphate <=> D-Erythrose 4-phosphate + D-Xylulose 5-phosphate (R01067, EC 2.2.1.1). Catalysed by transketolase: tkt.
9) D-Fructose 6-phosphate <=> alpha-D-Glucose 6-phosphate. alpha-D-Glucose 6-phosphate <=> D-Fructose 6-phosphate (R13199, EC 5.3.1.9). Catalysed by glucose-6-phosphate isomerase: CFBP5875_00435.
10) alpha-D-Glucose 6-phosphate <=> beta-D-Glucose 6-phosphate (R02739, EC 5.3.1.9). Catalysed by glucose-6-phosphate isomerase: CFBP5875_00435.

Valine/isoleucine biosynthesis, pyruvate => valine / 2-oxobutanoate => isoleucine (module M00019, complete in this genome)
1) Pyruvate <=> (S)-2-Acetolactate. (S)-2-Acetolactate + CO2 <=> 2 Pyruvate (R00226, EC 2.2.1.6). Catalysed by acetolactate synthase I/II/III large subunit: CFBP5875_08640, CFBP5875_09050; acetolactate synthase I/III small subunit: ilvN (CFBP5875_08635).
2) (S)-2-Acetolactate <=> 3-Hydroxy-3-methyl-2-oxobutanoic acid (R05071, EC 1.1.1.86). Catalysed by ketol-acid reductoisomerase: ilvC (CFBP5875_08555).
3) 3-Hydroxy-3-methyl-2-oxobutanoic acid => (R)-2,3-Dihydroxy-3-methylbutanoate. (R)-2,3-Dihydroxy-3-methylbutanoate + NADP+ <=> 3-Hydroxy-3-methyl-2-oxobutanoic acid + NADPH + H+ (R04440, EC 1.1.1.86). Catalysed by ketol-acid reductoisomerase: ilvC.
Alternative to steps 2-3: (S)-2-Acetolactate => (R)-2,3-Dihydroxy-3-methylbutanoate. (R)-2,3-Dihydroxy-3-methylbutanoate + NADP+ <=> (S)-2-Acetolactate + NADPH + H+ (R04439, EC 1.1.1.86). Catalysed by ketol-acid reductoisomerase: ilvC.
4) (R)-2,3-Dihydroxy-3-methylbutanoate <=> 3-Methyl-2-oxobutanoic acid. (R)-2,3-Dihydroxy-3-methylbutanoate <=> 3-Methyl-2-oxobutanoic acid + H2O (R04441, EC 4.2.1.9). Catalysed by dihydroxy-acid dehydratase: ilvD (CFBP5875_08145).
5) 3-Methyl-2-oxobutanoic acid <=> L-Valine. L-Valine + 2-Oxoglutarate <=> 3-Methyl-2-oxobutanoic acid + L-Glutamate (R01214, EC 2.6.1.42). Catalysed by branched-chain amino acid aminotransferase: CFBP5875_02925.
6) New starting compound: 2-Oxobutanoate <=> (S)-2-Aceto-2-hydroxybutanoate. Pyruvate + 2-Oxobutanoate <=> (S)-2-Aceto-2-hydroxybutanoate + CO2 (R08648, EC 2.2.1.6). Catalysed by acetolactate synthase I/II/III large subunit: CFBP5875_08640, CFBP5875_09050; acetolactate synthase I/III small subunit: ilvN.
7) (S)-2-Aceto-2-hydroxybutanoate <=> (R)-3-Hydroxy-3-methyl-2-oxopentanoate (R05069, EC 1.1.1.86). Catalysed by ketol-acid reductoisomerase: ilvC.
8) (R)-3-Hydroxy-3-methyl-2-oxopentanoate => (R)-2,3-Dihydroxy-3-methylpentanoate. (R)-2,3-Dihydroxy-3-methylpentanoate + NADP+ <=> (R)-3-Hydroxy-3-methyl-2-oxopentanoate + NADPH + H+ (R05068, EC 1.1.1.86). Catalysed by ketol-acid reductoisomerase: ilvC.
9) (R)-2,3-Dihydroxy-3-methylpentanoate <=> (S)-3-Methyl-2-oxopentanoic acid. (R)-2,3-Dihydroxy-3-methylpentanoate <=> (S)-3-Methyl-2-oxopentanoic acid + H2O (R05070, EC 4.2.1.9). Catalysed by dihydroxy-acid dehydratase: ilvD.
10) (S)-3-Methyl-2-oxopentanoic acid <=> L-Isoleucine. L-Isoleucine + 2-Oxoglutarate <=> (S)-3-Methyl-2-oxopentanoic acid + L-Glutamate (R02199, EC 2.6.1.42). Catalysed by branched-chain amino acid aminotransferase: CFBP5875_02925.

De novo purine biosynthesis, PRPP + glutamine => IMP (module M00048, complete in this genome)
1) 5-Phospho-alpha-D-ribose 1-diphosphate + L-Glutamine <=> 5-Phosphoribosylamine. 5-Phosphoribosylamine + Diphosphate + L-Glutamate <=> L-Glutamine + 5-Phospho-alpha-D-ribose 1-diphosphate + H2O (R01072, EC 2.4.2.14). Catalysed by amidophosphoribosyltransferase: CFBP5875_04105.
2) 5-Phosphoribosylamine <=> 5'-Phosphoribosylglycinamide. ATP + 5-Phosphoribosylamine + Glycine <=> ADP + Orthophosphate + 5'-Phosphoribosylglycinamide (R04144, EC 6.3.4.13). Catalysed by phosphoribosylamine---glycine ligase: purD (CFBP5875_01735).
3) 5'-Phosphoribosylglycinamide <=> 5'-Phosphoribosyl-N-formylglycinamide. 10-Formyltetrahydrofolate + 5'-Phosphoribosylglycinamide <=> Tetrahydrofolate + 5'-Phosphoribosyl-N-formylglycinamide (R04325, EC 2.1.2.2). Catalysed by phosphoribosylglycinamide formyltransferase 1: CFBP5875_04420.
4) 5'-Phosphoribosyl-N-formylglycinamide <=> 2-(Formamido)-N1-(5'-phosphoribosyl)acetamidine. ATP + 5'-Phosphoribosyl-N-formylglycinamide + L-Glutamine + H2O <=> ADP + Orthophosphate + 2-(Formamido)-N1-(5'-phosphoribosyl)acetamidine + L-Glutamate (R04463, EC 6.3.5.3). Catalysed by phosphoribosylformylglycinamidine synthase subunit PurS: purS (CFBP5875_07830); phosphoribosylformylglycinamidine synthase subunit PurQ / glutaminase: purQ (CFBP5875_07835); phosphoribosylformylglycinamidine synthase subunit PurL: purL (CFBP5875_07860).
5) 2-(Formamido)-N1-(5'-phosphoribosyl)acetamidine <=> Aminoimidazole ribotide. ATP + 2-(Formamido)-N1-(5'-phosphoribosyl)acetamidine <=> ADP + Orthophosphate + Aminoimidazole ribotide (R04208, EC 6.3.3.1). Catalysed by phosphoribosylformylglycinamidine cyclo-ligase: CFBP5875_04425.
6) Aminoimidazole ribotide <=> 5-Carboxyamino-1-(5-phospho-D-ribosyl)imidazole. ATP + Aminoimidazole ribotide + HCO3- <=> ADP + Orthophosphate + 5-Carboxyamino-1-(5-phospho-D-ribosyl)imidazole (R07404, EC 6.3.4.18). Catalysed by 5-(carboxyamino)imidazole ribonucleotide synthase: CFBP5875_17385.
7) 5-Carboxyamino-1-(5-phospho-D-ribosyl)imidazole <=> 1-(5-Phospho-D-ribosyl)-5-amino-4-imidazolecarboxylate (R07405, EC 5.4.99.18). Catalysed by 5-(carboxyamino)imidazole ribonucleotide mutase: purE (CFBP5875_17380).
8) 1-(5-Phospho-D-ribosyl)-5-amino-4-imidazolecarboxylate <=> 1-(5'-Phosphoribosyl)-5-amino-4-(N-succinocarboxamide)-imidazole. ATP + 1-(5-Phospho-D-ribosyl)-5-amino-4-imidazolecarboxylate + L-Aspartate <=> ADP + Orthophosphate + 1-(5'-Phosphoribosyl)-5-amino-4-(N-succinocarboxamide)-imidazole (R04591, EC 6.3.2.6). Catalysed by phosphoribosylaminoimidazole-succinocarboxamide synthase: CFBP5875_07825, CFBP5875_11170.
9) 1-(5'-Phosphoribosyl)-5-amino-4-(N-succinocarboxamide)-imidazole <=> 1-(5'-Phosphoribosyl)-5-amino-4-imidazolecarboxamide. 1-(5'-Phosphoribosyl)-5-amino-4-(N-succinocarboxamide)-imidazole <=> Fumarate + 1-(5'-Phosphoribosyl)-5-amino-4-imidazolecarboxamide (R04559, EC 4.3.2.2). Catalysed by adenylosuccinate lyase: CFBP5875_07815.
10) 1-(5'-Phosphoribosyl)-5-amino-4-imidazolecarboxamide <=> 1-(5'-Phosphoribosyl)-5-formamido-4-imidazolecarboxamide. 10-Formyltetrahydrofolate + 1-(5'-Phosphoribosyl)-5-amino-4-imidazolecarboxamide <=> Tetrahydrofolate + 1-(5'-Phosphoribosyl)-5-formamido-4-imidazolecarboxamide (R04560, EC 2.1.2.3). Catalysed by phosphoribosylaminoimidazolecarboxamide formyltransferase / IMP cyclohydrolase: purH (CFBP5875_12530).
11) 1-(5'-Phosphoribosyl)-5-formamido-4-imidazolecarboxamide <=> IMP. IMP + H2O <=> 1-(5'-Phosphoribosyl)-5-formamido-4-imidazolecarboxamide (R01127, EC 3.5.4.10). Catalysed by phosphoribosylaminoimidazolecarboxamide formyltransferase / IMP cyclohydrolase: purH.

Histidine biosynthesis, PRPP => histidine (module M00026, complete in this genome)
1) 5-Phospho-alpha-D-ribose 1-diphosphate <=> 1-(5-Phospho-D-ribosyl)-ATP. 1-(5-Phospho-D-ribosyl)-ATP + Diphosphate <=> ATP + 5-Phospho-alpha-D-ribose 1-diphosphate (R01071, EC 2.4.2.17). Catalysed by ATP phosphoribosyltransferase: CFBP5875_01920; ATP phosphoribosyltransferase regulatory subunit: CFBP5875_01915.
2) 1-(5-Phospho-D-ribosyl)-ATP <=> Phosphoribosyl-AMP. 1-(5-Phospho-D-ribosyl)-ATP + H2O <=> Phosphoribosyl-AMP + Diphosphate (R04035, EC 3.6.1.31). Catalysed by phosphoribosyl-ATP pyrophosphohydrolase: CFBP5875_12785.
3) Phosphoribosyl-AMP <=> 5-(5-Phospho-D-ribosylaminoformimino)-1-(5-phosphoribosyl)-imidazole-4-carboxamide. Phosphoribosyl-AMP + H2O <=> 5-(5-Phospho-D-ribosylaminoformimino)-1-(5-phosphoribosyl)-imidazole-4-carboxamide (R04037, EC 3.5.4.19). Catalysed by phosphoribosyl-AMP cyclohydrolase: hisI (CFBP5875_07350).
4) 5-(5-Phospho-D-ribosylaminoformimino)-1-(5-phosphoribosyl)-imidazole-4-carboxamide <=> N-(5'-Phospho-D-1'-ribulosylformimino)-5-amino-1-(5''-phospho-D-ribosyl)-4-imidazolecarboxamide (R04640, EC 5.3.1.16). Catalysed by phosphoribosylformimino-5-aminoimidazole carboxamide ribotide isomerase: hisA (CFBP5875_12795).
5) N-(5'-Phospho-D-1'-ribulosylformimino)-5-amino-1-(5''-phospho-D-ribosyl)-4-imidazolecarboxamide <=> D-erythro-1-(Imidazol-4-yl)glycerol 3-phosphate. N-(5'-Phospho-D-1'-ribulosylformimino)-5-amino-1-(5''-phospho-D-ribosyl)-4-imidazolecarboxamide + L-Glutamine <=> D-erythro-1-(Imidazol-4-yl)glycerol 3-phosphate + 1-(5'-Phosphoribosyl)-5-amino-4-imidazolecarboxamide + L-Glutamate (R04558, EC 4.3.2.10). Catalysed by imidazole glycerol-phosphate synthase subunit HisF: hisF (CFBP5875_12790); imidazole glycerol-phosphate synthase subunit HisH: hisH (CFBP5875_12800).
6) D-erythro-1-(Imidazol-4-yl)glycerol 3-phosphate <=> 3-(Imidazol-4-yl)-2-oxopropyl phosphate. D-erythro-1-(Imidazol-4-yl)glycerol 3-phosphate <=> 3-(Imidazol-4-yl)-2-oxopropyl phosphate + H2O (R03457, EC 4.2.1.19). Catalysed by imidazoleglycerol-phosphate dehydratase: hisB (CFBP5875_12810).
7) 3-(Imidazol-4-yl)-2-oxopropyl phosphate <=> L-Histidinol phosphate. L-Histidinol phosphate + 2-Oxoglutarate <=> 3-(Imidazol-4-yl)-2-oxopropyl phosphate + L-Glutamate (R03243, EC 2.6.1.9). Catalysed by histidinol-phosphate aminotransferase: CFBP5875_03790, CFBP5875_16940.
8) L-Histidinol phosphate <=> L-Histidinol. L-Histidinol phosphate + H2O <=> L-Histidinol + Orthophosphate (R03013, EC 3.1.3.15). Catalysed by histidinol-phosphatase: hisN (CFBP5875_18895).
9) L-Histidinol <=> L-Histidinal. L-Histidinol + NAD+ <=> L-Histidinal + NADH + H+ (R03012, EC 1.1.1.23). Catalysed by histidinol dehydrogenase: hisD (CFBP5875_00890).
10) L-Histidinal <=> L-Histidine. L-Histidinal + H2O + NAD+ <=> L-Histidine + NADH + H+ (R01163, EC 1.1.1.23). Catalysed by histidinol dehydrogenase: hisD.

Lysine biosynthesis, succinyl-DAP pathway, aspartate => lysine (module M00016, complete in this genome)
1) L-Aspartate <=> 4-Phospho-L-aspartate. ATP + L-Aspartate <=> ADP + 4-Phospho-L-aspartate (R00480, EC 2.7.2.4). Catalysed by aspartate kinase: CFBP5875_20360.
2) 4-Phospho-L-aspartate <=> L-Aspartate 4-semialdehyde. L-Aspartate 4-semialdehyde + Orthophosphate + NADP+ <=> 4-Phospho-L-aspartate + NADPH + H+ (R02291, EC 1.2.1.11). Catalysed by aspartate-semialdehyde dehydrogenase: CFBP5875_10845.
3) L-Aspartate 4-semialdehyde <=> (2S,4S)-4-Hydroxy-2,3,4,5-tetrahydrodipicolinate. L-Aspartate 4-semialdehyde + Pyruvate <=> (2S,4S)-4-Hydroxy-2,3,4,5-tetrahydrodipicolinate + H2O (R10147, EC 4.3.3.7). Catalysed by 4-hydroxy-tetrahydrodipicolinate synthase: CFBP5875_03070, CFBP5875_03850, CFBP5875_10905, CFBP5875_19075, CFBP5875_20685, CFBP5875_22670.
4) (2S,4S)-4-Hydroxy-2,3,4,5-tetrahydrodipicolinate <=> 2,3,4,5-Tetrahydrodipicolinate. 2,3,4,5-Tetrahydrodipicolinate + NAD+ + H2O <=> (2S,4S)-4-Hydroxy-2,3,4,5-tetrahydrodipicolinate + NADH + H+ (R04198, EC 1.17.1.8). Catalysed by 4-hydroxy-tetrahydrodipicolinate reductase: CFBP5875_13485. Alternatively: 2,3,4,5-Tetrahydrodipicolinate + NADP+ + H2O <=> (2S,4S)-4-Hydroxy-2,3,4,5-tetrahydrodipicolinate + NADPH + H+ (R04199, EC 1.17.1.8). Catalysed by 4-hydroxy-tetrahydrodipicolinate reductase: CFBP5875_13485.
5) 2,3,4,5-Tetrahydrodipicolinate <=> N-Succinyl-2-L-amino-6-oxoheptanedioate. Succinyl-CoA + 2,3,4,5-Tetrahydrodipicolinate + H2O <=> CoA + N-Succinyl-2-L-amino-6-oxoheptanedioate (R04365, EC 2.3.1.117). Catalysed by 2,3,4,5-tetrahydropyridine-2,6-dicarboxylate N-succinyltransferase: dapD (CFBP5875_00235).
6) N-Succinyl-2-L-amino-6-oxoheptanedioate <=> N-Succinyl-LL-2,6-diaminoheptanedioate. N-Succinyl-LL-2,6-diaminoheptanedioate + 2-Oxoglutarate <=> N-Succinyl-2-L-amino-6-oxoheptanedioate + L-Glutamate (R04475, EC 2.6.1.17). Catalysed by acetylornithine/N-succinyldiaminopimelate aminotransferase: CFBP5875_00550.
7) N-Succinyl-LL-2,6-diaminoheptanedioate <=> LL-2,6-Diaminoheptanedioate. N-Succinyl-LL-2,6-diaminoheptanedioate + H2O <=> Succinate + LL-2,6-Diaminoheptanedioate (R02734, EC 3.5.1.18). Catalysed by succinyl-diaminopimelate desuccinylase: dapE (CFBP5875_00230).
8) LL-2,6-Diaminoheptanedioate <=> meso-2,6-Diaminoheptanedioate (R02735, EC 5.1.1.7). Catalysed by diaminopimelate epimerase: CFBP5875_11905.
9) meso-2,6-Diaminoheptanedioate <=> L-Lysine. meso-2,6-Diaminoheptanedioate <=> L-Lysine + CO2 (R00451, EC 4.1.1.20). Catalysed by diaminopimelate decarboxylase: CFBP5875_06975, lysA (CFBP5875_16880).

Deoxyribonucleotide biosynthesis, ADP/GDP/CDP/UDP => dATP/dGTP/dCTP/dUTP (module M00053, complete in this genome)
1) ADP <=> dADP. dADP + Thioredoxin disulfide + H2O <=> Thioredoxin + ADP (R02017, EC 1.17.4.1). Catalysed by ribonucleoside-diphosphate reductase alpha chain: CFBP5875_07255, nrdE (CFBP5875_12940); ribonucleoside-diphosphate reductase beta chain: nrdF (CFBP5875_12945).
2) dADP <=> dATP. ATP + dADP <=> ADP + dATP (R01137, EC 2.7.4.6). Catalysed by nucleoside-diphosphate kinase: CFBP5875_04330.
3) New starting compound: GDP <=> dGDP. dGDP + Thioredoxin disulfide + H2O <=> GDP + Thioredoxin (R02019, EC 1.17.4.1). Catalysed by ribonucleoside-diphosphate reductase alpha chain: CFBP5875_07255, nrdE; ribonucleoside-diphosphate reductase beta chain: nrdF.
4) dGDP <=> dGTP. ATP + dGDP <=> ADP + dGTP (R01857, EC 2.7.4.6). Catalysed by nucleoside-diphosphate kinase: CFBP5875_04330.
5) New starting compound: CDP <=> dCDP. dCDP + Thioredoxin disulfide + H2O <=> Thioredoxin + CDP (R02024, EC 1.17.4.1). Catalysed by ribonucleoside-diphosphate reductase alpha chain: CFBP5875_07255, nrdE; ribonucleoside-diphosphate reductase beta chain: nrdF.
6) dCDP <=> dCTP. ATP + dCDP <=> ADP + dCTP (R02326, EC 2.7.4.6). Catalysed by nucleoside-diphosphate kinase: CFBP5875_04330.
7) New starting compound: UDP <=> dUDP. dUDP + Thioredoxin disulfide + H2O <=> Thioredoxin + UDP (R02018, EC 1.17.4.1). Catalysed by ribonucleoside-diphosphate reductase alpha chain: CFBP5875_07255, nrdE; ribonucleoside-diphosphate reductase beta chain: nrdF.
8) dUDP <=> dUTP. ATP + dUDP <=> ADP + dUTP (R02331, EC 2.7.4.6). Catalysed by nucleoside-diphosphate kinase: CFBP5875_04330.

PreQ1 biosynthesis, GTP => 7-Aminomethyl-7-deazaguanine (module M00988, complete in this genome)
1) GTP <=> Formamidopyrimidine nucleoside triphosphate. GTP + H2O <=> Formamidopyrimidine nucleoside triphosphate (R00428, EC 3.5.4.16). Catalysed by GTP cyclohydrolase IA: folE (CFBP5875_07345).
2) Formamidopyrimidine nucleoside triphosphate <=> 2,5-Diaminopyrimidine nucleoside triphosphate. Formamidopyrimidine nucleoside triphosphate + H2O <=> 2,5-Diaminopyrimidine nucleoside triphosphate + Formate (R05046, EC 3.5.4.16). Catalysed by GTP cyclohydrolase IA: folE.
3) 2,5-Diaminopyrimidine nucleoside triphosphate <=> 2,5-Diamino-6-(5'-triphosphoryl-3',4'-trihydroxy-2'-oxopentyl)-amino-4-oxopyrimidine (R05048, EC 3.5.4.16). Catalysed by GTP cyclohydrolase IA: folE.
4) 2,5-Diamino-6-(5'-triphosphoryl-3',4'-trihydroxy-2'-oxopentyl)-amino-4-oxopyrimidine <=> 7,8-Dihydroneopterin 3'-triphosphate. 7,8-Dihydroneopterin 3'-triphosphate + H2O <=> 2,5-Diamino-6-(5'-triphosphoryl-3',4'-trihydroxy-2'-oxopentyl)-amino-4-oxopyrimidine (R04639, EC 3.5.4.16). Catalysed by GTP cyclohydrolase IA: folE.
5) 7,8-Dihydroneopterin 3'-triphosphate <=> 6-Carboxy-5,6,7,8-tetrahydropterin. 7,8-Dihydroneopterin 3'-triphosphate + H2O <=> 6-Carboxy-5,6,7,8-tetrahydropterin + Acetaldehyde + Triphosphate (R09959, EC 4.1.2.50). Catalysed by 6-pyruvoyltetrahydropterin/6-carboxytetrahydropterin synthase: queD (CFBP5875_21280).
6) 6-Carboxy-5,6,7,8-tetrahydropterin <=> 7-Carboxy-7-carbaguanine. 6-Carboxy-5,6,7,8-tetrahydropterin <=> 7-Carboxy-7-carbaguanine + Ammonia (R10002, EC 4.3.99.3). Catalysed by 7-carboxy-7-deazaguanine synthase: queE (CFBP5875_21285).
